One subsystem of Lactobacillus plantarum strain Nizo2814 (Tjmoutinho/Lactobacillus), a genome-scale metabolic model of Lactiplantibacillus plantarum: 4 reactions and 9 genes.
The model file names no subsystems; reactions are grouped by the subsystem or pathway that their identifiers have in BiGG, VMH, KEGG or MetaCyc, so a group may be only a fragment of its pathway.

1. ATP:glycerol 3-phosphotransferase, EC 2.7.1.30
   ATP + Glycerol <-> ADP + H+ + Glycerol-3-phosphate  (cytosol)
   Genes: 1590_._216_._peg_._265 or 1590_._216_._peg_._2841

2. Glycerol:NAD+ oxidoreductase, EC 1.1.1.-, 1.1.1.1, 1.1.1.21
   NAD + Glycerol <-> NADH + H+ + D-Glyceraldehyde  (cytosol)
   Genes: 1590_._216_._peg_._1732 or 1590_._216_._peg_._2972 or 1590_._216_._peg_._3212 or 1590_._216_._peg_._364 or 1590_._216_._peg_._484

3. D-Glyceraldehyde:NAD+ oxidoreductase, EC 1.2.1.3
   H2O + NAD + D-Glyceraldehyde -> NADH + 2 H+ + Glycerate  (cytosol)
   Genes: 1590_._216_._peg_._3035

4. propane-1,3-diol:NAD+ 1-oxidoreductase, EC 1.1.1.202
   NAD + 1,3-Propanediol <-> NADH + H+ + 3-Hydroxypropanal  (cytosol)
   Genes: 1590_._216_._peg_._1472 or 1590_._216_._peg_._1472

Subsystem: Glycerolipid metabolism